SRR9219852.asm1 (Gibbons-Lab/2021_microbiome_course_data): Lysine metabolism
Organism: an organism or community that the file does not name
11 reactions and 11 genes.
The model file names no subsystems; reactions are grouped by the subsystem or pathway that their identifiers have in BiGG, VMH, KEGG or MetaCyc, so a group may be only a fragment of its pathway.

1. 5-aminopentanoate:2-oxoglutarate aminotransferase, EC 2.6.1.48
   5-Aminopentanoate + 2-Oxoglutarate ⇌ L-Glutamate + 5-Oxopentanoate  (cytosol)
   Genes: k141_77_507

2. Glutarate-semialdehyde:NAD+ oxidoreductase, EC 1.2.1.20
   H2O + NAD+ + 5-Oxopentanoate ⇌ Glutarate + 2 H+ + NADH  (cytosol)
   Genes: k141_53_22 or k141_77_508

3. Glutaryl-CoA synthetase, EC 6.2.1.6
   ATP + CoA + Glutarate → ADP + Glutaryl-CoA mitochondria + Phosphate  (cytosol)
   Genes: k141_32_59

4. Glutaryl CoAdihydrolipoamide S succinyltransferase, EC 2.3.1.61
   S-Glutaryldihydrolipoamide + CoA ⇌ Dihydrolipoamide + Glutaryl-CoA mitochondria  (cytosol)
   Genes: k141_32_56 or k141_32_57

5. Glutaryl-CoA dehydrogenase (citosol), EC 1.3.8.6, 1.3.99.7
   FAD + Glutaryl-CoA mitochondria + H+ → Crotonoyl-CoA + CO2 + FADH2  (cytosol)
   Genes: k141_107_32

6. Glutarate hydroxylase
   2-Oxoglutarate + Glutarate + O2 → (S)-2-Hydroxyglutarate + CO2 + Succinate  (cytosol)
   Genes: k141_77_510

7. Lysine racemase, EC 5.1.1.5, 5.1.1.9
   L-Lysine ⇌ D-Lysine  (cytosol)
   Genes: k141_71_113

8. D Amino acid dehydrogenase
   FAD + H2O + D-Lysine → 6-Amino-2-oxohexanoate + FADH2 + Ammonium  (cytosol)
   Genes: k141_59_17

9. D Lysine2 oxoglutarate aminotransferase
   2-Oxoglutarate + D-Lysine ⇌ 6-Amino-2-oxohexanoate + D-Glutamate  (cytosol)
   Genes: k141_71_112

10. D Lysinepyruvate aminotransferase
   D-Lysine + Pyruvate ⇌ 6-Amino-2-oxohexanoate + D-Alanine  (cytosol)
   Genes: k141_71_112

11. 2 Oxoadipatelipoamde 2 oxidoreductase decarboxylating and acceptor succinylating, EC 1.2.4.2
   2 Oxoadipate + H+ + Lipoamide → S-Glutaryldihydrolipoamide + CO2  (cytosol)
   Genes: k141_32_57

Genes: k141_77_507, k141_59_17, k141_71_112, k141_32_59, k141_32_56, k141_32_57, k141_77_510, k141_107_32, k141_71_113, k141_53_22, k141_77_508